One subsystem of 155615.5 (emmamglass/PATHGENN), a genome-scale metabolic model of Fusobacterium nucleatum: 3 reactions and 1 gene.
The model file names no subsystems; reactions are grouped by the subsystem or pathway that their identifiers have in BiGG, VMH, KEGG or MetaCyc, so a group may be only a fragment of its pathway.

1. (-)-Limonene,NADPH:oxygen oxidoreductase (6-hydroxylating), EC 1.14.13.48
   Limonene + NADPH + O2 + H+ → (-)-trans-Carveol + H2O + NADP  (cytosol)
   Genes: ag:AAC25032

2. Carveol Dehydrogenase, EC 1.1.1.243
   NADP + (-)-trans-Carveol ⇌ Carvol + NADPH + H+  (cytosol)
   Genes: ag:AAC25032

3. (-)-Limonene,NADPH:oxygen oxidoreductase (7-hydroxylating), EC 1.14.13.49
   NADPH + O2 + H+ + Limonene → Perillyl alcohol + H2O + NADP  (cytosol)
   Genes: ag:AAC25032

Subsystem: Monoterpenoid biosynthesis